Cardiolipin Biosynthesis CL(i-14:0/16:0/i-18:0/i-19:0) (SMP0687571)

Organism: Rattus norvegicus
Category: Metabolite Pathway / Metabolic
Propagated by homology from SMP0235844

Description
Cardiolipin (CL) is an important component of the inner mitochondrial membrane where it constitutes about 20% of the total lipid composition. It is essential for the optimal function of numerous enzymes that are involved in mitochondrial energy metabolism (Wikipedia). Cardiolipin biosynthesis occurs mainly in the mitochondria, but there also exists an alternative synthesis route for CDP-diacylglycerol that takes place in the endoplasmic reticulum. This second route may supplement this pathway. All membrane-localized enzymes are coloured dark green in the image. First, dihydroxyacetone phosphate (or glycerone phosphate) from glycolysis is used by the cytosolic enzyme glycerol-3-phosphate dehydrogenase [NAD(+)] to synthesize sn-glycerol 3-phosphate. Second, the mitochondrial outer membrane enzyme glycerol-3-phosphate acyltransferase esterifies an acyl-group to the sn-1 position of sn-glycerol 3-phosphate to form 1-acyl-sn-glycerol 3-phosphate (lysophosphatidic acid or LPA). Third, the enzyme 1-acyl-sn-glycerol-3-phosphate acyltransferase converts LPA into phosphatidic acid (PA or 1,2-diacyl-sn-glycerol 3-phosphate) by esterifying an acyl-group to the sn-2 position of the glycerol backbone. PA is then transferred to the inner mitochondrial membrane to continue cardiolipin synthesis. Fourth, magnesium-dependent phosphatidate cytidylyltransferase catalyzes the conversion of PA into CDP-diacylglycerol. Fifth, CDP-diacylglycerol--glycerol-3-phosphate 3-phosphatidyltransferase synthesizes phosphatidylglycerophosphate (PGP). Sixth, phosphatidylglycerophosphatase and protein-tyrosine phosphatase dephosphorylates PGP to form phosphatidylglycerol (PG). Last, cardiolipin synthase catalyzes the synthesis of cardiolipin by transferring a phosphatidyl group from a second CDP-diacylglycerol to PG. It requires a divalent metal cation cofactor.

References
PMID 15057822, PMID 22673903, PMID 15489334, PMID 15632090